2-Oxocarboxylic acid metabolism - Humulus lupulus (common hop)
KEGG pathway hlp01210
Organism: Humulus lupulus (common hop) (Eukaryotes > Plants > Eudicots > Hemp family)
Derived from the reference map by orthology, which does not show that the pathway is active here.
Only part of this genome's gene assignments is listed here.
Class: Pathway map

Ornithine biosynthesis, glutamate => ornithine (module M00028, complete in this genome):
1. L-Glutamate => N-Acetyl-L-glutamate. Acetyl-CoA + L-Glutamate <=> CoA + N-Acetyl-L-glutamate (R00259, EC 2.3.1.1). Catalysed by amino-acid N-acetyltransferase: 133807492.
2. N-Acetyl-L-glutamate => N-Acetyl-L-glutamate 5-phosphate. ATP + N-Acetyl-L-glutamate <=> ADP + N-Acetyl-L-glutamate 5-phosphate (R02649, EC 2.7.2.8). Catalysed by acetylglutamate kinase: 133802607.
3. N-Acetyl-L-glutamate 5-phosphate => N-Acetyl-L-glutamate 5-semialdehyde. N-Acetyl-L-glutamate 5-semialdehyde + Orthophosphate + NADP+ <=> N-Acetyl-L-glutamate 5-phosphate + NADPH + H+ (R03443, EC 1.2.1.38). Catalysed by N-acetyl-gamma-glutamyl-phosphate reductase: 133798062.
4. N-Acetyl-L-glutamate 5-semialdehyde => N-Acetylornithine. N-Acetylornithine + 2-Oxoglutarate <=> N-Acetyl-L-glutamate 5-semialdehyde + L-Glutamate (R02283, EC 2.6.1.11). Catalysed by acetylornithine aminotransferase: 133829955.
5. N-Acetylornithine => L-Ornithine. N-Acetylornithine + H2O <=> Acetate + L-Ornithine (R00669, EC 3.5.1.14, 3.5.1.16). Catalysed by acetylornithine deacetylase: 133777909; aminoacylase: 133786993.

Leucine biosynthesis, 2-oxoisovalerate => 2-oxoisocaproate (module M00432, complete in this genome):
1. 3-Methyl-2-oxobutanoic acid + Acetyl-CoA => alpha-Isopropylmalate. alpha-Isopropylmalate + CoA <=> Acetyl-CoA + 3-Methyl-2-oxobutanoic acid + H2O (R01213, EC 2.3.3.13). Catalysed by 2-isopropylmalate synthase: 133818731.
2. alpha-Isopropylmalate => (2R,3S)-3-Isopropylmalate. alpha-Isopropylmalate <=> 2-Isopropylmaleate + H2O (R03968, EC 4.2.1.33). Catalysed by 3-isopropylmalate/(R)-2-methylmalate dehydratase large subunit: 133819680; 3-isopropylmalate/(R)-2-methylmalate dehydratase small subunit: 133778139. Then: (2R,3S)-3-Isopropylmalate <=> 2-Isopropylmaleate + H2O (R04001, EC 4.2.1.33). Catalysed by 3-isopropylmalate/(R)-2-methylmalate dehydratase large subunit: 133819680; 3-isopropylmalate/(R)-2-methylmalate dehydratase small subunit: 133778139.
3. (2R,3S)-3-Isopropylmalate => 4-Methyl-2-oxopentanoate. Reaction R04426 then R01652.

Further reactions:
(R)-2,3-Dihydroxy-3-methylbutanoate => 3-Methyl-2-oxobutanoic acid. (R)-2,3-Dihydroxy-3-methylbutanoate <=> 3-Methyl-2-oxobutanoic acid + H2O (R04441, EC 4.2.1.9). Catalysed by dihydroxy-acid dehydratase: 133819764.
3-Methyl-2-oxobutanoic acid <=> L-Valine. L-Valine + 2-Oxoglutarate <=> 3-Methyl-2-oxobutanoic acid + L-Glutamate (R01214, EC 2.6.1.42). Catalysed by branched-chain amino acid aminotransferase: 133817448.
(R)-2,3-Dihydroxy-3-methylpentanoate => (S)-3-Methyl-2-oxopentanoic acid. (R)-2,3-Dihydroxy-3-methylpentanoate <=> (S)-3-Methyl-2-oxopentanoic acid + H2O (R05070, EC 4.2.1.9). Catalysed by dihydroxy-acid dehydratase: 133819764.
(S)-3-Methyl-2-oxopentanoic acid <=> L-Isoleucine. L-Isoleucine + 2-Oxoglutarate <=> (S)-3-Methyl-2-oxopentanoic acid + L-Glutamate (R02199, EC 2.6.1.42). Catalysed by branched-chain amino acid aminotransferase: 133817448.
(R)-2-Methylmalate => 2-Methylmaleate. (R)-2-Methylmalate <=> 2-Methylmaleate + H2O (R03896, EC 4.2.1.35). Catalysed by 3-isopropylmalate/(R)-2-methylmalate dehydratase large subunit: 133819680; 3-isopropylmalate/(R)-2-methylmalate dehydratase small subunit: 133778139.
2-Methylmaleate => D-erythro-3-Methylmalate. 2-Methylmaleate + H2O <=> D-erythro-3-Methylmalate (R03898, EC 4.2.1.35). Catalysed by 3-isopropylmalate/(R)-2-methylmalate dehydratase large subunit: 133819680; 3-isopropylmalate/(R)-2-methylmalate dehydratase small subunit: 133778139.
Oxaloacetate + Acetyl-CoA => Citrate. Citrate + CoA <=> Acetyl-CoA + H2O + Oxaloacetate (R00351, EC 2.3.3.1). Catalysed by citrate synthase: 133817322.
2-Oxoglutarate <=> L-Glutamate. L-Alanine + 2-Oxoglutarate <=> Pyruvate + L-Glutamate (R00258, EC 2.6.1.2). Catalysed by alanine transaminase: 133794631.
Links 2-Oxoglutarate + L-Phenylalanine and L-Glutamate + Phenylpyruvate. L-Phenylalanine + 2-Oxoglutarate <=> Phenylpyruvate + L-Glutamate (R00694, EC 2.6.1.1). Catalysed by aspartate aminotransferase, chloroplastic: 133807118.
Links 2-Oxoglutarate + L-Tyrosine and L-Glutamate + 3-(4-Hydroxyphenyl)pyruvate. L-Tyrosine + 2-Oxoglutarate <=> 3-(4-Hydroxyphenyl)pyruvate + L-Glutamate (R00734, EC 2.6.1.1). Catalysed by aspartate aminotransferase, chloroplastic: 133807118.
2-Oxoglutarate => Succinyl-CoA. 2-Oxoglutarate + CoA + NAD+ <=> Succinyl-CoA + CO2 + NADH + H+ (R08549, EC 1.2.1.105). Catalysed by 2-oxoglutarate dehydrogenase E1 component: 133798456; 2-oxoglutarate dehydrogenase E2 component (dihydrolipoamide succinyltransferase): 133805172.
2-Oxoadipate => Glutaryl-CoA. 2-Oxoadipate + CoA + NAD+ <=> Glutaryl-CoA + CO2 + NADH + H+ (R01933, EC 1.2.1.-). Catalysed by 2-oxoglutarate dehydrogenase E2 component (dihydrolipoamide succinyltransferase): 133805172.
Pyruvate => Acetyl-CoA. Pyruvate + CoA + NAD+ <=> Acetyl-CoA + CO2 + NADH + H+ (R00209, EC 1.2.1.104). Catalysed by pyruvate dehydrogenase E1 component subunit alpha: 133797415.
3-Methyl-2-oxobutanoic acid => 2-Methylpropanoyl-CoA. 3-Methyl-2-oxobutanoic acid + CoA + NAD+ <=> 2-Methylpropanoyl-CoA + CO2 + NADH + H+ (R01210, EC 1.2.1.25). Catalysed by 2-oxoisovalerate dehydrogenase E1 component subunit alpha: 133802009, 133802021, 133802089; 2-oxoisovalerate dehydrogenase E1 component subunit beta: 133781410; 2-oxoisovalerate dehydrogenase E2 component (dihydrolipoyl transacylase): 133819473.
2-Oxobutanoate <=> (S)-2-Aminobutanoate. (S)-2-Aminobutanoate + 2-Oxoglutarate <=> 2-Oxobutanoate + L-Glutamate (R10991, EC 2.6.1.42). Catalysed by branched-chain amino acid aminotransferase: 133817448.
(S)-3-Methyl-2-oxopentanoic acid => (S)-2-Methylbutanoyl-CoA. (S)-3-Methyl-2-oxopentanoic acid + CoA + NAD+ <=> (S)-2-Methylbutanoyl-CoA + CO2 + NADH + H+ (R03171, EC 1.2.1.25). Catalysed by 2-oxoisovalerate dehydrogenase E1 component subunit alpha: 133802009, 133802021, 133802089; 2-oxoisovalerate dehydrogenase E1 component subunit beta: 133781410; 2-oxoisovalerate dehydrogenase E2 component (dihydrolipoyl transacylase): 133819473.
Oxaloacetate <=> L-Aspartate. L-Aspartate + 2-Oxoglutarate <=> Oxaloacetate + L-Glutamate (R00355, EC 2.6.1.1). Catalysed by aspartate aminotransferase, chloroplastic: 133807118.
alpha-Isopropylmalate => (2R,3S)-3-Isopropylmalate. (2R,3S)-3-Isopropylmalate <=> alpha-Isopropylmalate (R10170, EC 4.2.1.33). Catalysed by 3-isopropylmalate/(R)-2-methylmalate dehydratase large subunit: 133819680; 3-isopropylmalate/(R)-2-methylmalate dehydratase small subunit: 133778139.
4-Methyl-2-oxopentanoate <=> L-Leucine. L-Leucine + 2-Oxoglutarate <=> 4-Methyl-2-oxopentanoate + L-Glutamate (R01090, EC 2.6.1.42). Catalysed by branched-chain amino acid aminotransferase: 133817448.
4-Methyl-2-oxopentanoate => 3-Methylbutanoyl-CoA. 4-Methyl-2-oxopentanoate + CoA + NAD+ <=> 3-Methylbutanoyl-CoA + CO2 + NADH + H+ (R01651, EC 1.2.1.25). Catalysed by 2-oxoisovalerate dehydrogenase E1 component subunit alpha: 133802009, 133802021, 133802089; 2-oxoisovalerate dehydrogenase E1 component subunit beta: 133781410; 2-oxoisovalerate dehydrogenase E2 component (dihydrolipoyl transacylase): 133819473.
L-Alanine <=> Pyruvate. L-Alanine + Glyoxylate <=> Pyruvate + Glycine (R00369, EC 2.6.1.44). Catalysed by alanine-glyoxylate transaminase / serine-glyoxylate transaminase / serine-pyruvate transaminase: 133788703.
2-(2'-Methylthio)ethylmalic acid <=> 3-(2'-Methylthio)ethylmalic acid (R08620, EC 4.2.1.170). Catalysed by 3-isopropylmalate/(R)-2-methylmalate dehydratase large subunit: 133819680.
Links 2-Oxo-5-methylthiopentanoic acid and Homomethionine. 2-Oxo-5-methylthiopentanoic acid + L-Amino acid <=> Homomethionine + 2-Oxo acid (R08622, EC 2.6.1.-). Catalysed by branched-chain amino acid aminotransferase: 133817448.
2-(3'-Methylthio)propylmalic acid <=> 3-(3'-Methylthio)propylmalic acid (R08624, EC 4.2.1.170). Catalysed by 3-isopropylmalate/(R)-2-methylmalate dehydratase large subunit: 133819680.
Links 2-Oxo-6-methylthiohexanoic acid and Dihomomethionine. 2-Oxo-6-methylthiohexanoic acid + L-Amino acid <=> Dihomomethionine + 2-Oxo acid (R08626, EC 2.6.1.-). Catalysed by branched-chain amino acid aminotransferase: 133817448.
2-(4'-Methylthio)butylmalic acid <=> 3-(4'-Methylthio)butylmalic acid (R08628, EC 4.2.1.170). Catalysed by 3-isopropylmalate/(R)-2-methylmalate dehydratase large subunit: 133819680.
2-(5'-Methylthio)pentylmalic acid <=> 3-(5'-Methylthio)pentylmalic acid (R08634, EC 4.2.1.170). Catalysed by 3-isopropylmalate/(R)-2-methylmalate dehydratase large subunit: 133819680.
2-(6'-Methylthio)hexylmalic acid <=> 3-(6'-Methylthio)hexylmalic acid (R08641, EC 4.2.1.170). Catalysed by 3-isopropylmalate/(R)-2-methylmalate dehydratase large subunit: 133819680.
2-(7'-Methylthio)heptylmalic acid <=> 3-(7'-Methylthio)heptylmalic acid (R08645, EC 4.2.1.170). Catalysed by 3-isopropylmalate/(R)-2-methylmalate dehydratase large subunit: 133819680.

Modules complete in this genome:
Valine/isoleucine biosynthesis, pyruvate => valine / 2-oxobutanoate => isoleucine (M00019)
Ornithine biosynthesis, glutamate => ornithine (M00028)
Citrate cycle, first carbon oxidation, oxaloacetate => 2-oxoglutarate (M00010)
Leucine biosynthesis, 2-oxoisovalerate => 2-oxoisocaproate (M00432)
